One subsystem of AGORA2 Escherichia coli 2861200, a genome-scale metabolic model of Escherichia coli 2861200, version 2.01: 3 reactions and 4 genes.

1. Octopamine hydro-lyase (deaminating)
   p-Hydroxyphenylethanolamine <-> (4-hydroxyphenyl)acetaldehyde + Ammonium  (cytosol)
   Genes: EC2861200_RS13630 or WP_001338959.1

2. NADH:trimethylamine-N-oxide oxidoreductase, irreversible
   FAD + H2O + trimethylamine -> FADH2 + H+ + Trimethylamine N-oxide  (cytosol)
   Genes: EC2861200_RS11555 or EC2861200_RS06705

3. NADH:trimethylamine-N-oxide oxidorductase, irreversible
   2 H+ + NADH + Trimethylamine N-oxide -> H2O + NAD+ + trimethylamine  (cytosol)
   Genes: EC2861200_RS06705 or EC2861200_RS11555

Subsystem: Primary amine metabolism